One subsystem of Lactobacillus sakei strain RI-409 (Tjmoutinho/Lactobacillus), a genome-scale metabolic model of Latilactobacillus sakei: 11 reactions and 13 genes.
The model file names no subsystems; reactions are grouped by the subsystem or pathway that their identifiers have in BiGG, VMH, KEGG or MetaCyc, so a group may be only a fragment of its pathway.

- ATP + Glycerate <-> ADP + H+ + 3-Phosphoglycerate in the cytosol. ATP:(R)-glycerate 3-phosphotransferase (EC 2.7.1.31), encoded by 1599__SBML_DOT'SBML_DOT__peg_._1938.
- NAD + 3-Phosphoglycerate <-> NADH + H+ + 3-Phosphonooxypyruvate in the cytosol. 3-Phospho-D-glycerate:NAD+ 2-oxidoreductase (EC 1.1.1.95), encoded by 1599__SBML_DOT'SBML_DOT__peg_._614.
- L-Threonine -> NH3 + 2-Oxobutyrate in the cytosol. L-threonine ammonia-lyase (2-oxobutanoate-forming) (EC 4.3.1.19), encoded by 1599__SBML_DOT'SBML_DOT__peg_._1060.
- NADP + Choline <-> NADPH + H+ + Betaine aldehyde in the cytosol. rxn12191 (EC 1.1.1.-, 1.1.1.1), encoded by 1599__SBML_DOT'SBML_DOT__peg_._1224 or 1599__SBML_DOT'SBML_DOT__peg_._257 or 1599__SBML_DOT'SBML_DOT__peg_._339 or 1599__SBML_DOT'SBML_DOT__peg_._719.
- NAD + Choline <-> NADH + H+ + Betaine aldehyde in the cytosol. choline dehydrogenase (EC 1.1.1.1), encoded by 1599__SBML_DOT'SBML_DOT__peg_._1224 or 1599__SBML_DOT'SBML_DOT__peg_._257 or 1599__SBML_DOT'SBML_DOT__peg_._339 or 1599__SBML_DOT'SBML_DOT__peg_._719.
- NAD + L-Threonine <-> NADH + H+ + L-2-Amino-acetoacetate in the cytosol. L-Threonine:NAD+ oxidoreductase (EC 1.1.1.103), encoded by 1599__SBML_DOT'SBML_DOT__peg_._1257 or 1599__SBML_DOT'SBML_DOT__peg_._1257.
- Acetyl-CoA + Glycine <-> CoA + L-2-Amino-acetoacetate in the cytosol. Acetyl-CoA:glycine C-acetyltransferase (EC 2.3.1.29), encoded by 1599__SBML_DOT'SBML_DOT__peg_._1258.
- S-Adenosyl-homocysteine + H+ + Sarcosine -> S-Adenosyl-L-methionine + Glycine in the cytosol. S-Adenosyl-L-methionine:glycine N-methyltransferase (EC 2.1.1.156, 2.1.1.162, 2.1.1.20), no gene assigned.
- H2O + Glycine + 5-10-Methylenetetrahydrofolate <-> L-Serine + Tetrahydrofolate in the cytosol. 5,10-Methylenetetrahydrofolate:glycine hydroxymethyltransferase (EC 2.1.2.1), encoded by 1599__SBML_DOT'SBML_DOT__peg_._35.
- L-Serine -> NH3 + Pyruvate in the cytosol. L-serine ammonia-lyase (EC 4.2.1.13, 4.3.1.17, 4.3.1.19), encoded by 1599__SBML_DOT'SBML_DOT__peg_._4 and 1599__SBML_DOT'SBML_DOT__peg_._5.
- Tetrahydrofolate + S-Aminomethyldihydrolipoylprotein -> NH3 + 5-10-Methylenetetrahydrofolate + Dihydrolipolprotein in the cytosol. S-aminomethyldihydrolipoylprotein:(6S)-tetrahydrofolate aminomethyltransferase (ammonia-forming) (EC 2.1.2.10), encoded by 1599__SBML_DOT'SBML_DOT__peg_._1987.

Genes: 1599__SBML_DOT'SBML_DOT__peg_._4, 1599__SBML_DOT'SBML_DOT__peg_._5, 1599__SBML_DOT'SBML_DOT__peg_._1938, 1599__SBML_DOT'SBML_DOT__peg_._35, 1599__SBML_DOT'SBML_DOT__peg_._1060, 1599__SBML_DOT'SBML_DOT__peg_._1224, 1599__SBML_DOT'SBML_DOT__peg_._257, 1599__SBML_DOT'SBML_DOT__peg_._339, 1599__SBML_DOT'SBML_DOT__peg_._719, 1599__SBML_DOT'SBML_DOT__peg_._614, 1599__SBML_DOT'SBML_DOT__peg_._1987, 1599__SBML_DOT'SBML_DOT__peg_._1257, 1599__SBML_DOT'SBML_DOT__peg_._1258

Subsystem: Glycine, serine and threonine metabolism